One subsystem of AGORA2 Salmonella enterica subsp enterica serovar Agona str 29 O 08, a genome-scale metabolic model of Salmonella enterica subsp enterica serovar Agona str 29 O 08, version 2.01: 44 reactions and 67 genes.

reaction | equation | compartment | EC | gene rule | PMID
1-Pyrroline-4-hydroxy-2-carboxylate aminohydrolase (decyclizing) | 1-Pyrroline-4-hydroxy-2-carboxylate + H2O + H+ <=> 2,5-Dioxopentanoate + Ammonium | cytosol | 3.5.4.22 | SA29_RS24230 | -
5-deoxyadenosine nuclosidase | 5-Deoxyadenosine + H2O => 5-deoxyribose + Adenine | cytosol | - | - | -
acetylornithine transaminase | N(2)-acetyl-L-ornithine + 2-Oxoglutarate <=> 2-acetamido-5-oxopentanoate + L-glutamate | cytosol | 2.6.1.11 | 1265640.3.1940_7.peg | -
glutamate 5-kinase | ATP + L-glutamate => ADP + L-Glutamate 5-phosphate | cytosol | 2.7.2.11 | 1265640.3.155.peg | -
Glutamate-5-semialdehyde dehydrogenase, reversible | L-Glutamate 5-phosphate + H+ + NADPH <=> L-Glutamate 5-semialdehyde + NADP+ + phosphate | cytosol | 1.2.1.41 | SA29_RS07875 | -
ornithine transacetylase | N(2)-acetyl-L-ornithine + L-glutamate <=> N-acetyl-L-glutamate(2-) + Ornithine | cytosol | 2.3.1.35 | 1265640.3.1939.peg | -
acetylglutamate kinase | N-acetyl-L-glutamate(2-) + ATP => N-acetyl-L-gamma-glutamyl phosphate(3-) + ADP | cytosol | 2.7.2.8 | (SA29_RS15795 or WP_001068660.1) or (SA29_RS15795 or WP_001068660.1) | -
L-Arginine:glycine amidinotransferase | 4-Aminobutanoate + L-arginine <=> 4-Guanidinobutanoate + Ornithine | cytosol | - | SA29_RS28000 or WP_000130175.1 or SA29_RS14885 or SA29_RS13170 | -
4-Guanidinobutanoate amidinohydrolase | 4-Guanidinobutanoate + H2O <=> 4-Aminobutanoate + Urea | cytosol | - | WP_001180680.1 or SA29_RS11655 | -
Adenosylmethionine Decarboxylase | S-Adenosyl-L-methionine + H+ => S-Adenosylmethioninamine + CO2 | cytosol | 4.1.1.50 | SA29_RS25735 | -
allophanate hydrolase | Allophanate + H2O + 3 H+ => 2 CO2 + 2 Ammonium | cytosol | 3.5.1.54 | SA29_RS13670 and SA29_RS13665 | -
amidase | 4-Guanidinobutanamide + H2O => 4-Guanidinobutanoate + Ammonium | cytosol | 3.5.1.4 | SA29_RS07805 | -
amidase | H2O + 2-Phenylacetamide => Ammonium + phenylacetate | cytosol | 3.5.1.4 | SA29_RS07805 | -
amidase | Acetamide + H2O => Acetate + Ammonium | cytosol | 3.5.1.4 | SA29_RS07805 | -
amidase | Acrylamide + H2O => acrylate + Ammonium | cytosol | 3.5.1.4 | SA29_RS07805 | -
Arginine deiminase | L-arginine + H2O => L-citrulline + Ammonium | cytosol | 3.5.3.6 | (WP_000410847.1 or SA29_RS09985) or (SA29_RS09985 or WP_000410847.1) | -
arginine decarboxylase | L-arginine + H+ => agmatinium(2+) + CO2 | cytosol | 4.1.1.19 | SA29_RS12080 or SA29_RS07500 or (WP_000978690.1 or WP_001278580.1) | -
agmatinase | agmatinium(2+) + H2O => Putrescine + Urea | cytosol | 3.5.3.11 | SA29_RS07455 or WP_000105550.1 | -
Spermidine:putrescine 4-aminobutyltransferase | Putrescine + Spermidine <=> trimethylenediaminium + Homospermidine | cytosol | - | SA29_RS17425 or WP_000197213.1 | -
Putrescine:putrescine 4-aminobutyltransferase (ammonia-forming) | 2 Putrescine <=> Homospermidine + Ammonium | cytosol | - | SA29_RS17425 or WP_000197213.1 | -
Putrescine Transaminase | 2-Oxoglutarate + Putrescine => 4-Aminobutanal + L-glutamate | cytosol | 2.6.1.29 | WP_000581214.1 or SA29_RS23415 | -
Arginine racemase | L-arginine <=> D-arginine | cytosol | - | SA29_RS25155 or SA29_RS25595 | -
Arginine succinyltransferase | L-arginine + Succinyl-CoA => CoA + H+ + N2-Succinyl-L-arginine | cytosol | 2.3.1.109 | SA29_RS09100 or WP_001263885.1 | -
Succinylarginine dihydrolase | 2 H2O + 2 H+ + N2-Succinyl-L-arginine => CO2 + 2 Ammonium + N2-Succinyl-L-ornithine | cytosol | 2.6.1.69 | (SA29_RS09110 or WP_000123949.1) or (WP_000410847.1 or SA29_RS09985) | -
Succinylornithine transaminase | 2-Oxoglutarate + N2-Succinyl-L-ornithine => L-glutamate + N2-Succinyl-L-glutamate 5-semialdehyde | cytosol | 2.6.1.81 | SA29_RS09095 | -
Succinylglutamic semialdehyde dehydrogenase | H2O + NAD+ + N2-Succinyl-L-glutamate 5-semialdehyde => 2 H+ + NADH + N2-Succinyl-L-glutamate | cytosol | 1.2.1.71 | SA29_RS09105 | -
Succinylglutamate desuccinylase | H2O + N2-Succinyl-L-glutamate => L-glutamate + Succinate | cytosol | 3.5.1.96 | (SA29_RS09115 or WP_000368450.1) or (SA29_RS09115 or WP_000368450.1) | -
Carbamate kinase | ATP + CO2 + Ammonium <=> ADP + Carbamoyl phosphate + 2 H+ | cytosol | 2.7.2.2 | WP_000428749.1 or SA29_RS17150 or WP_000855343.1 or SA29_RS09990 | -
N-acetylornithine carbamoyltransferase | N(2)-acetyl-L-ornithine + Carbamoyl phosphate => N-Acetyl-L-citrulline + phosphate | cytosol | 2.1.3.9 | WP_000087326.1 or WP_000593034.1 or SA29_RS14890 or WP_000098645.1 or SA29_RS07445 | -
Creatinine iminohydrolase | creatinine + H2O + H+ <=> N-Methylhydantoin + Ammonium | cytosol | - | WP_001176284.1 or SA29_RS18185 | -
L-Erythro-4-Hydroxyglutamate:2-Oxoglutarate Aminotransferase | 2-Oxoglutarate + erythro-4-hydroxy-L-glutamate(1-) => 4-hydroxy-2-oxoglutarate(2-) + L-glutamate | cytosol | 2.6.1.1 | WP_000462653.1 or SA29_RS15100 | -
2-dehydro-3-deoxy-phosphogluconate aldolase | 4-hydroxy-2-oxoglutarate(2-) <=> glyoxylate + Pyruvate | cytosol | 4.1.2.14 | (SA29_RS14410 and (SA29_RS10085 or SA29_RS23695 or SA29_RS14410)) or (SA29_RS14410 or SA29_RS10085 or SA29_RS23695) | -
gamma-glutamyl-gamma aminobutyric acid dehydrogenase | gamma-glutamyl-gamma-butyraldehyde + H2O + NADP+ <=> gamma-glutamyl-gamma aminobutyric acid + 2 H+ + NADPH | cytosol | 1.2.1.- | WP_000799940.1 or WP_001289141.1 or SA29_RS10605 | -
Gamma-glutamyl-gamma aminobutyric acid dehydrogenase, NAD | gamma-glutamyl-gamma-butyraldehyde + H2O + NAD+ <=> gamma-glutamyl-gamma aminobutyric acid + 2 H+ + NADH | cytosol | 1.2.1.- | SA29_RS10605 or WP_000799940.1 or WP_001289141.1 | -
S-Adenosyl-L-methionine:[myelin-basic-protein]-arginine N-omega methyltransferase | S-Adenosyl-L-methionine + [Myeline basic protein] L-arginine <=> S-Adenosyl-L-homocysteine + H+ + [Myeline basic protein] N(omega)-methyl-L-arginine | cytosol | - | WP_000095952.1 | -
methylthioadenosine nucleosidase | 5-Methylthioadenosine + H2O => 5-Methylthio-D-ribose + Adenine | cytosol | 3.2.2.16 | SA29_RS26045 and SA29_RS26045 | -
L-ProlineNADP+ 5-oxidoreductase | NADP+ + L-proline <=> 1-Pyrroline-5-carboxylate + 2 H+ + NADPH | cytosol | 1.5.1.2 | WP_000412193.1 or SA29_RS22700 | -
L-ProlineNAD+ 5-Oxidoreductase | NAD+ + L-proline => 1-Pyrroline-5-carboxylate + 2 H+ + NADH | cytosol | 1.5.1.2, 1.5.99.8 | SA29_RS22700 or WP_000412193.1 | -
Proline Dehydrogenase | FAD + L-proline => 1-Pyrroline-5-carboxylate + FADH2 + H+ | cytosol | 1.5.-.-, 1.5.99.8 | SA29_RS24380 | -
Proline dehydrogenase (trans-4-Hydroxy-L-proline) | trans-4-hydroxy-L-proline + FAD <=> L-1-Pyrroline-3-hydroxy-5-carboxylate + FADH2 + H+ | cytosol | 1.5.99.8 | SA29_RS24380 | -
Glutathionylspermidine amidase | Glutathionylspermidine + H2O => Reduced glutathione + Spermidine | cytosol | 3.5.1.78 | SA29_RS15465 | -
Glutathionylspermidine synthetase | ATP + Reduced glutathione + Spermidine => ADP + Glutathionylspermidine + H+ + phosphate | cytosol | 6.3.1.8 | WP_000442833.1 or SA29_RS15465 | -
Spermidine acetyltransferase | Acetyl-CoA + Spermidine => N(1)-acetylspermidinium(2+) + CoA + H+ | cytosol | 2.3.1.57 | WP_000199997.1 or SA29_RS23250 | -
Spermidine acetyltransferase (N8) | Acetyl-CoA + Spermidine => CoA + H+ + N(8)-acetylspermidinium(2+) | cytosol | 2.3.1.57, 2.6.1.29 | SA29_RS23250 or WP_000199997.1 | -

Subsystem: Arginine and proline metabolism